Carbohydrates and related molecules in an organism or community that the file does not name
Subsystem of SRR9275121.asm1 (Gibbons-Lab/2021_microbiome_course_data), a genome-scale metabolic model of an organism or community that the file does not name. It holds 6 reactions and 4 genes.
The model file names no subsystems; reactions are grouped by the subsystem or pathway that their identifiers have in BiGG, VMH, KEGG or MetaCyc, so a group may be only a fragment of its pathway.

reaction | equation | compartment | EC | gene rule | PMID
Alpha amylase | Starch => Dextrin | extracellular space | 3.2.1.1 | k141_28_1 | -
Arabinose reductase | L-Arabinose + H+ + NADPH <=> L Arabinitol + NADP+ | cytosol | 1.1.1.2, 1.1.1.21 | k141_25_198 | -
Gluconokinase | ATP + D Gluconate <=> 6-Phospho-D-gluconate + ADP + H+ | cytosol | 2.7.1.12 | - | -
Methyl cis aconitase | 2-Methylcitrate <=> Methylisocitrate | cytosol | - | - | -
Maltodextrin glucosidase  dextrin | Dextrin + 2 H2O => 2 D-Glucose | cytosol | - | k141_43_3 | -
Tartrate decarboxylase | H+ + L-tartrate => CO2 + (R)-Glycerate | cytosol | 4.1.1.73 | k141_12_5 | -

Genes: k141_28_1, k141_25_198, k141_43_3, k141_12_5